Lactobacillus brevis strain Q (Tjmoutinho/Lactobacillus): Valine, leucine and isoleucine degradation
Organism: Levilactobacillus brevis
4 reactions and 2 genes.
The model file names no subsystems; reactions are grouped by the subsystem or pathway that their identifiers have in BiGG, VMH, KEGG or MetaCyc, so a group may be only a fragment of its pathway.

- NAD + 2-methyl-3-hydroxy-butyryl-CoA ⇌ NADH + H+ + 2-Methylacetoacetyl-CoA in the cytosol. (2S,3S)-3-hydroxy-2-methylbutanoyl-CoA:NAD+ oxidoreductase (EC 1.1.1.178, 1.1.1.35), encoded by 1580_._134_._peg_._2385 or 1580_._134_._peg_._2385.
- Acetyl-CoA + Propionyl-CoA ⇌ CoA + 2-Methylacetoacetyl-CoA in the cytosol. acetyl-CoA:propanoyl-CoA 2-C-acetyltransferase (EC 2.3.1.16, 2.3.1.9), encoded by 1580_._134_._peg_._127.
- H2O + NAD + L-Leucine → NADH + NH3 + H+ + 4MOP in the cytosol. L-leucine:NAD+ oxidoreductase(deaminating) (EC 1.4.1.9), no gene assigned.
- 2-methyl-3-hydroxy-butyryl-CoA → H2O + Tiglyl-CoA in the cytosol. (2S,3S)-3-Hydroxy-2-methylbutanoyl-CoA hydro-liase (EC 4.2.1.17), no gene assigned.

Genes: 1580_._134_._peg_._2385, 1580_._134_._peg_._127